AGORA2 Streptococcus pneumoniae GA60132: Galactose metabolism
Organism: Streptococcus pneumoniae GA60132
10 reactions and 13 genes.

- H2O + Lactose 6-phosphate <=> 6-Phospho-D-galactose + D-glucose in the cytosol. 6-phospho-beta-galactosidase (EC 3.2.1.85), no gene assigned.
- H2O + Lactose 6-phosphate <=> 6-Phospho-D-galactose + beta D-glucose in the cytosol. 6-phospho-beta-galactosidase (EC 3.2.1.85), encoded by CN39_RS09535.
- 6-Phospho-D-galactose <=> D-Tagatose 6-phosphate in the cytosol. galactose-6-phosphate isomerase (EC 5.3.1.26), encoded by CN39_RS09570 or CN39_RS09565.
- H2O + Lactose => D-Galactose + D-glucose in the cytosol. b-galactosidase (EC 3.2.1.23), encoded by CN39_RS06460 or CN39_RS03900.
- ATP + D-Galactose => ADP + D-galactopyranose 1-phosphate + H+ in the cytosol. Galactokinase (EC 2.7.1.6), encoded by CN39_RS12160.
- D-galactopyranose 1-phosphate + H+ + UTP <=> Diphosphate + UDP-D-galactose(2-) in the cytosol. Galactose-1-Phosphate Uridylyltransferase (EC 2.7.7.10, 2.7.7.64), encoded by CN39_RS12055 or CN39_RS12155.
- UDPglucose <=> UDP-D-galactose(2-) in the cytosol. UDPglucose 4-Epimerase (EC 5.1.3.2), encoded by CN39_RS12050 or CN39_RS11015 or CN39_RS12225.
- D-galactopyranose 1-phosphate + UDPglucose <=> D-Glucose 1-phosphate + UDP-D-galactose(2-) in the cytosol. UDPglucose-Hexose-1-Phosphate Uridylyltransferase (EC 2.7.7.12), no gene assigned.
- D-Glucose 1-phosphate + H+ + UTP <=> Diphosphate + UDPglucose in the cytosol. UTP-Glucose-1-Phosphate Uridylyltransferase (EC 2.7.7.9), encoded by CN39_RS13510.
- D-Tagatose 1,6-biphosphate <=> Dihydroxyacetone phosphate + Glyceraldehyde 3-phosphate in the cytosol. Tagatose-bisphosphate aldolase (EC 4.1.2.40), encoded by CN39_RS09555.